SRR9206212.asm1 (Gibbons-Lab/2021_microbiome_course_data): Lysine biosynthesis
Organism: an organism or community that the file does not name
7 reactions and 7 genes.
The model file names no subsystems; reactions are grouped by the subsystem or pathway that their identifiers have in BiGG, VMH, KEGG or MetaCyc, so a group may be only a fragment of its pathway.

1. Dihydrodipicolinate reductase (NADH) reversible (DHDPRx_r), EC 1.3.1.26
   2,3-Dihydrodipicolinate + H+ + Nicotinamide adenine dinucleotide - reduced → Nicotinamide adenine dinucleotide + 2,3,4,5-Tetrahydrodipicolinate  (cytosol)
   Genes: k79_174_37
   MetaNetX MNXR134417

2. L-2,3,4,5-tetrahydrodipicolinate N2-acetyltransferase (THPAT), EC 2.3.1.-, 2.3.1.89
   Acetyl-CoA + H2O + 2,3,4,5-Tetrahydrodipicolinate ⇌ Coenzyme A + N-Acetyl-L-2-amino-6-oxopimelate  (cytosol)
   Genes: k79_434_31
   Rhea 13085, 13086; KEGG R04364; MetaNetX MNXR95864

3. E N-acetyl-L,L-diaminopimelate aminotransferase (ADAPAT), EC 2.6.1.-
   L-Glutamate + N-Acetyl-L-2-amino-6-oxopimelate ⇌ 2-Oxoglutarate + N6-Acetyl-LL-2,6-diaminoheptanedioate  (cytosol)
   Genes: k79_359_21
   Rhea 25315, 25316; KEGG R04467; MetaNetX MNXR95434

4. AACT
   Acetyl-CoA + 2-Oxoglutarate + H2O + 2 H+ ⇌ Coenzyme A + 2 Hydroxybutane 1 2 4 tricarboxylate C7H7O7  (cytosol)
   Genes: k79_742_11

5. HCITI
   2 Hydroxybutane 1 2 4 tricarboxylate C7H7O7 ⇌ Homoisocitrate C7H7O7  (cytosol)

6. HICITD
   Homoisocitrate C7H7O7 + Nicotinamide adenine dinucleotide ⇌ 2 Oxoadipate + CO2 + 3 H+ + Nicotinamide adenine dinucleotide - reduced  (cytosol)
   Genes: k79_742_11

7. N-acetyl-L,L-diaminopimelate deacetylase (DAPDA), EC 3.5.1.47
   H2O + N6-Acetyl-LL-2,6-diaminoheptanedioate ⇌ LL-2,6-Diaminoheptanedioate + Acetate  (cytosol)
   Genes: k79_400_39 or k79_434_30 or k79_67_17
   Rhea 20405, 20406; KEGG R02733; MetaNetX MNXR97140

Genes: k79_742_11, k79_359_21, k79_400_39, k79_434_30, k79_67_17, k79_174_37, k79_434_31